One subsystem of YT_bin_34_pep (JianfengLiu1/Biohydrogen_GEMs_iMeta), a genome-scale metabolic model of an organism or community that the file does not name: 9 reactions and 5 genes.
The model file names no subsystems; reactions are grouped by the subsystem or pathway that their identifiers have in BiGG, VMH, KEGG or MetaCyc, so a group may be only a fragment of its pathway.

- (S)-2-Acetolactate => 2-Oxo-3-hydroxyisovalerate in the cytosol. 2-Acetolactate methylmutase, encoded by YT_bin_34_GM000205.
- (R)-2,3-Dihydroxy-3-methylbutanoate + NADP+ <=> 2-Oxo-3-hydroxyisovalerate + H+ + NADPH in the cytosol. (R)-2,3-Dihydroxy-3-methylbutanoate:NADP+ oxidoreductase, encoded by YT_bin_34_GM000205.
- H2O + L-Histidinol phosphate => L-Histidinol + Phosphate in the cytosol. Histidinol-phosphatase, encoded by YT_bin_34_GM000952.
- S-Adenosyl-L-homocysteine + H+ + 5 Methyltetrahydropteroyltri L glutamate C25H36N8O12 <=> S-Adenosyl-L-methionine + Tetrahydropteroyltri L glutamate C24H34N8O12 in the cytosol. 5-methyltetrahydropteroyltriglutamate methyltransferase, no gene assigned.
- Glyceraldehyde 3-phosphate + L-Glutamine + Alpha-D-Ribose 5-phosphate => L-Glutamate + 3 H2O + H+ + Phosphate + Pyridoxal 5'-phosphate in the cytosol. Pyridoxal-5-phosphate synthase, encoded by YT_bin_34_GM001995 or (YT_bin_34_GM001995 and YT_bin_34_GM001996).
- N2-Acetyl-L-ornithine + L-Glutamate <=> N-Acetyl-L-glutamate + Ornithine in the cytosol. Ornithine transacetylase (EC 2.3.1.35), encoded by YT_bin_34_GM000538.
- Glyceraldehyde 3-phosphate + L-Glutamine + D-Ribulose 5-phosphate => L-Glutamate + 3 H2O + H+ + Phosphate + Pyridoxal 5'-phosphate in the cytosol. Pyridoxal-5-phosphate synthase, encoded by YT_bin_34_GM001995.
- D-Erythrose 4-phosphate + H2O + Phosphoenolpyruvate => 2-Dehydro-3-deoxy-D-arabino-heptonate 7-phosphate + H+ + Phosphate in the cytosol. 3-deoxy-D-arabino-heptulosonate 7-phosphate synthetase, no gene assigned.
- 2-Dehydro-3-deoxy-D-arabino-heptonate 7-phosphate => 3-Dehydroquinate + H+ + Phosphate in the cytosol. 3-dehydroquinate synthase, no gene assigned.

Genes: YT_bin_34_GM000205, YT_bin_34_GM000952, YT_bin_34_GM000538, YT_bin_34_GM001995, YT_bin_34_GM001996

Subsystem: Amino Acid Metabolism